One subsystem of Path2Models BMID000000141410, a genome-scale metabolic model of Streptococcus mitis (strain B6): 1 reaction.
The model assigns no subsystems; reactions are grouped by the KEGG pathway of their KEGG reaction, so a group may be only a fragment of its pathway. Arrows are two-way because the pipeline did not curate directions.

1. L-tyrosine:2-oxoglutarate aminotransferase, EC 2.6.1.1, 2.6.1.5, 2.6.1.57, 2.6.1.9
   2-oxoglutarate + L-tyrosine zwitterion <=> 3-(4-hydroxyphenyl)pyruvate + L-glutamate  (intracellular)

Subsystem: Ubiquinone and other terpenoid-quinone biosynthesis